Path2Models BMID000000141330: Biosynthesis of ansamycins
Organism: Aromatoleum aromaticum (strain EbN1)
1 reaction and 1 gene.
The model assigns no subsystems; reactions are grouped by the KEGG pathway of their KEGG reaction, so a group may be only a fragment of its pathway. Arrows are two-way because the pipeline did not curate directions.

1. sedoheptulose-7-phosphate:D-glyceraldehyde-3-phosphate glycolaldehydetransferase (MNXR60191_i), EC 2.2.1.-, 2.2.1.1
   sedoheptulose 7-phosphate(2-) + 1-deoxy-1-imino-D-erythrose 4-phosphate ⇌ 3-amino-3-deoxy-D-fructose 6-phosphate + D-ribose 5-phosphate  (intracellular)
   Genes: ebA1101